A KEGG organism pathway
Organism: Klebsiella pneumoniae subsp. pneumoniae KPNIH31 (Prokaryotes > Bacteria > Enterobacteria > Klebsiella)
Projected from a reference pathway through KEGG orthologs, so not all of it need apply to this organism.

Reaction sequence 1:
1) Acetyl-CoA + Oxaloacetate <=> Citrate. Citrate + CoA <=> Acetyl-CoA + H2O + Oxaloacetate (R00351, EC 2.3.3.1). Catalysed by citrate synthase: gltA (KPNIH31_06605), gltA (KPNIH31_07915).
2) Citrate <=> cis-Aconitate. Citrate <=> cis-Aconitate + H2O (R01325, EC 4.2.1.3). Catalysed by aconitate hydratase 2 / 2-methylisocitrate dehydratase: KPNIH31_03555; aconitate hydratase A / 2-methylisocitrate dehydratase: KPNIH31_10745.
3) cis-Aconitate <=> Isocitrate. Isocitrate <=> cis-Aconitate + H2O (R01900, EC 4.2.1.3). Catalysed by aconitate hydratase 2 / 2-methylisocitrate dehydratase: KPNIH31_03555; aconitate hydratase A / 2-methylisocitrate dehydratase: KPNIH31_10745.
4) Isocitrate => Glyoxylate. Isocitrate <=> Succinate + Glyoxylate (R00479, EC 4.1.3.1). Catalysed by isocitrate/methylisocitrate lyase: KPNIH31_01295.
5) Acetyl-CoA + Glyoxylate <=> (S)-Malate. (S)-Malate + CoA <=> Acetyl-CoA + H2O + Glyoxylate (R00472, EC 2.3.3.9). Catalysed by malate synthase: KPNIH31_01290.
6) (S)-Malate <=> Oxaloacetate. (S)-Malate + NAD+ <=> Oxaloacetate + NADH + H+ (R00342, EC 1.1.1.37). Catalysed by malate dehydrogenase: KPNIH31_23225.

Further reactions:
- Acetyl-CoA => Acetoacetyl-CoA. 2 Acetyl-CoA <=> CoA + Acetoacetyl-CoA (R00238, EC 2.3.1.9). Catalysed by acetyl-CoA C-acetyltransferase: KPNIH31_12655, KPNIH31_21070.
- 2-Phosphoglycolate => Glycolate. 2-Phosphoglycolate + H2O <=> Glycolate + Orthophosphate (R01334, EC 3.1.3.18). Catalysed by phosphoglycolate phosphatase: KPNIH31_23800.
- Hydrogen peroxide => Oxygen. 2 Hydrogen peroxide <=> Oxygen + 2 H2O (R00009, EC 1.11.1.6). Catalysed by catalase: katE (KPNIH31_10525).
- Glyoxylate + L-Glutamate => 2-Oxoglutarate + Glycine. Glycine + 2-Oxoglutarate <=> Glyoxylate + L-Glutamate (R00372, EC 2.6.1.-). Catalysed by 2-aminoadipate transaminase: KPNIH31_21795.
- Glyoxylate => Glycine. L-Alanine + Glyoxylate <=> Pyruvate + Glycine (R00369, EC 2.6.1.-). Catalysed by 2-aminoadipate transaminase: KPNIH31_21795.
- Glycine => L-Serine. 5,10-Methylenetetrahydrofolate + Glycine + H2O <=> Tetrahydrofolate + L-Serine (R00945, EC 2.1.2.1). Catalysed by glycine hydroxymethyltransferase: KPNIH31_19140.
- Hydroxypyruvate => D-Glycerate. D-Glycerate + NAD+ <=> Hydroxypyruvate + NADH + H+ (R01388, EC 1.1.1.81). Catalysed by glyoxylate/hydroxypyruvate/2-ketogluconate reductase: KPNIH31_24635; glyoxylate/hydroxypyruvate reductase: ghrA (KPNIH31_09560), KPNIH31_19570.
- Hydroxypyruvate => D-Glycerate. D-Glycerate + NADP+ <=> Hydroxypyruvate + NADPH + H+ (R01392, EC 1.1.1.79, 1.1.1.81). Catalysed by glyoxylate/hydroxypyruvate/2-ketogluconate reductase: KPNIH31_24635; glyoxylate/hydroxypyruvate reductase: ghrA, KPNIH31_19570.
- Glycine => Ammonia. Glycine + Tetrahydrofolate + NAD+ <=> 5,10-Methylenetetrahydrofolate + Ammonia + CO2 + NADH + H+ (R01221, EC 1.4.1.27). Catalysed by glycine cleavage system P protein (glycine dehydrogenase): KPNIH31_21430; dihydrolipoyl dehydrogenase: KPNIH31_02800, KPNIH31_03580; glycine cleavage system T protein (aminomethyltransferase): gcvT (KPNIH31_21440); glycine cleavage system H protein: KPNIH31_21435.
- Formate <=> CO2. Formate + NAD+ <=> H+ + CO2 + NADH (R00519, EC 1.17.1.9). Catalysed by formate dehydrogenase major subunit: KPNIH31_00220, KPNIH31_00225; formate dehydrogenase iron-sulfur subunit: KPNIH31_00215; formate dehydrogenase subunit gamma: KPNIH31_00210.
- Glycolaldehyde <=> Glycolate. Glycolaldehyde + NAD+ + H2O <=> Glycolate + NADH + H+ (R01333, EC 1.2.1.21). Catalysed by lactaldehyde dehydrogenase / glycolaldehyde dehydrogenase: KPNIH31_11570.
- Glycolate <=> Glyoxylate. Glycolate + NADP+ <=> Glyoxylate + NADPH + H+ (R00465, EC 1.1.1.79). Catalysed by glyoxylate/hydroxypyruvate/2-ketogluconate reductase: KPNIH31_24635; glyoxylate/hydroxypyruvate reductase: ghrA, KPNIH31_19570.
- L-Glutamate => L-Glutamine. ATP + L-Glutamate + Ammonia <=> ADP + Orthophosphate + L-Glutamine (R00253, EC 6.3.1.2). Catalysed by glutamine synthetase: glnA (KPNIH31_00155).
- D-Glycerate <=> 2-Hydroxy-3-oxopropanoate. D-Glycerate + NAD+ <=> 2-Hydroxy-3-oxopropanoate + NADH + H+ (R01745, EC 1.1.1.60). Catalysed by 2-hydroxy-3-oxopropionate reductase: garR (KPNIH31_22720).
- D-Glycerate <=> 2-Hydroxy-3-oxopropanoate. D-Glycerate + NADP+ <=> 2-Hydroxy-3-oxopropanoate + NADPH + H+ (R01747, EC 1.1.1.60). Catalysed by 2-hydroxy-3-oxopropionate reductase: garR.
- D-Glycerate => 2-Phospho-D-glycerate. D-Glycerate + ATP <=> 2-Phospho-D-glycerate + ADP (R08572, EC 2.7.1.165). Catalysed by glycerate 2-kinase: KPNIH31_12635, KPNIH31_20405, KPNIH31_22715.
- Acetate => Acetyl-CoA. ATP + Acetate + CoA <=> AMP + Diphosphate + Acetyl-CoA (R00235, EC 6.2.1.1). Catalysed by acetyl-CoA synthetase: KPNIH31_01765.
- (R,R)-Tartaric acid <=> Oxaloacetate. (R,R)-Tartaric acid <=> Oxaloacetate + H2O (R00339, EC 4.2.1.32). Catalysed by L(+)-tartrate dehydratase alpha subunit: KPNIH31_23190; L(+)-tartrate dehydratase beta subunit: KPNIH31_23185.
- 4-Hydroxy-2-oxoglutarate <=> Pyruvate + Glyoxylate (R00470, EC 4.1.3.42). Catalysed by 2-dehydro-3-deoxyphosphogluconate aldolase / (4S)-4-hydroxy-2-oxoglutarate aldolase: KPNIH31_16240.
- N-Formylderivatives => Formate. 10-Formyltetrahydrofolate + H2O <=> Formate + Tetrahydrofolate (R00944, EC 3.5.1.10). Catalysed by formyltetrahydrofolate deformylase: KPNIH31_15465.
- meso-Tartaric acid <=> 2-Hydroxy-3-oxosuccinate. meso-Tartaric acid + NAD+ <=> 2-Hydroxy-3-oxosuccinate + NADH + H+ (R02545, EC 1.1.1.93). Catalysed by tartrate dehydrogenase/decarboxylase / D-malate dehydrogenase: KPNIH31_09345.
- (R,R)-Tartaric acid <=> 2-Hydroxy-3-oxosuccinate. (R,R)-Tartaric acid + NAD+ <=> 2-Hydroxy-3-oxosuccinate + NADH + H+ (R06180, EC 1.1.1.93). Catalysed by tartrate dehydrogenase/decarboxylase / D-malate dehydrogenase: KPNIH31_09345.

This pathway is Glyoxylate and dicarboxylate metabolism - Klebsiella pneumoniae subsp. pneumoniae KPNIH31.
KEGG pathway kpy00630
Class: Metabolism > Carbohydrate metabolism

Modules complete in this genome:
- Glyoxylate cycle (M00012)
- Glycine cleavage system (M00621)
